A KEGG organism pathway
Organism: Halomonas sp. TD01 (Prokaryotes > Bacteria > other Gammaproteobacteria > Halomonas)
Derived from the reference map by orthology, which does not show that the pathway is active here.

Reactions:
  Formaldehyde => Formate. Formaldehyde + NAD+ + H2O <=> Formate + NADH + H+ (R00604, EC 1.2.1.46). Catalysed by glutathione-independent formaldehyde dehydrogenase: HPTD01_742.
  2-Chloroethanol => Chloroacetaldehyde. 2-Chloroethanol + 2 Ferricytochrome c <=> Chloroacetaldehyde + 2 Ferrocytochrome c + 2 H+ (R05285, EC 1.1.2.8). Catalysed by alcohol dehydrogenase (cytochrome c): HPTD01_1511.
  Chloroacetic acid => Glycolate. Chloroacetic acid + H2O <=> Glycolate + Hydrochloric acid (R05287, EC 3.8.1.2). Catalysed by 2-haloacid dehalogenase: HPTD01_2007.
  trans-3-Chloro-2-propene-1-ol => trans-3-Chloroallyl aldehyde. trans-3-Chloro-2-propene-1-ol + NAD+ <=> trans-3-Chloroallyl aldehyde + NADH + H+ (R05233, EC 1.1.1.1). Catalysed by S-(hydroxymethyl)glutathione dehydrogenase / alcohol dehydrogenase: HPTD01_2076; alcohol dehydrogenase, propanol-preferring: HPTD01_1979.
  cis-3-Chloro-2-propene-1-ol => cis-3-Chloroallyl aldehyde. cis-3-Chloro-2-propene-1-ol + NAD+ <=> cis-3-Chloroallyl aldehyde + NADH + H+ (R05234, EC 1.1.1.1). Catalysed by S-(hydroxymethyl)glutathione dehydrogenase / alcohol dehydrogenase: HPTD01_2076; alcohol dehydrogenase, propanol-preferring: HPTD01_1979.

Compounds on the reference map, across all species:
CO2; Acetyl-CoA; Glyoxylate; Formate; Formaldehyde; Acetaldehyde; Glycolate; Oxalate; 3-Oxopropanoate; CO; Ethylene glycol; Acetylene; Dichloromethane; Ethylene; Ethylene oxide; trans-1,3-Dichloropropene; cis-1,3-Dichloropropene; trans-3-Chloro-2-propene-1-ol; cis-3-Chloro-2-propene-1-ol; trans-3-Chloroallyl aldehyde; trans-3-Chloroacrylic acid; cis-3-Chloroacrylic acid; 1,2-Dichloroethane; 2-Chloroethanol; Chloroacetaldehyde; Chloroacetic acid; Tetrachloroethene; Trichloroethene; trans-1,2-Dichloroethene; cis-1,2-Dichloroethene; Vinyl chloride; Trichloroethanol; TCE epoxide; Dichloroacetate; Trichloroacetate; Chloral; cis-3-Chloroallyl aldehyde; 1,1,1-Trichloroethane; 1,1-Dichloroethane; Chloroethane; Chloroethylene oxide; 2-Hydroxyethyl-CoM; 2-Chloro-2-hydroxyethyl-CoM

The pathway described above: Chloroalkane and chloroalkene degradation - Halomonas sp. TD01
KEGG pathway hbp00625
Class: Metabolism > Xenobiotics biodegradation and metabolism

Related pathways:
  Pyruvate metabolism; Glyoxylate and dicarboxylate metabolism; Methane metabolism
